Pantothenate and CoA biosynthesis in Salmonella typhimurium (strain 4/74)
Subsystem of Path2Models BMID000000141954, a genome-scale metabolic model of Salmonella typhimurium (strain 4/74). It holds 22 reactions and 45 genes.
The model assigns no subsystems; reactions are grouped by the KEGG pathway of their KEGG reaction, so a group may be only a fragment of its pathway. Arrows are two-way because the pipeline did not curate directions.

1. pyruvate:pyruvate acetaldehydetransferase (decarboxylating) (MNXR392_i), EC 2.2.1.6, 4.1.3.18
   H(+) + 2 pyruvate ⇌ CO(2) + 2-acetyllactate  (intracellular)
   Genes: STM474_0122 or STM474_0123 or STM474_3969 or STM474_3970 or STM474_4079 or STM474_4080 or MetaCyc_GH9O_146_MONOMER or MetaCyc_GH9O_147_MONOMER or MetaCyc_GH9O_4707_MONOMER or MetaCyc_GH9O_4708_MONOMER or MetaCyc_GH9O_4836_MONOMER or MetaCyc_GH9O_4837_MONOMER

2. 2,3-Dihydroxy-3-methylbutanoate:NADP+ oxidoreductase (isomerizing) (MNXR3145_i), EC 1.1.1.86
   H(+) + 2-acetyllactate + NADPH ⇌ NADP(+) + 2,3-dihydroxy-3-methylbutanoate  (intracellular)
   Genes: STM474_4087 or MetaCyc_GH9O_4844_MONOMER

3. 2,3-Dihydroxy-3-methylbutanoate hydro-lyase (MNXR1535_i), EC 4.2.1.9
   2,3-dihydroxy-3-methylbutanoate ⇌ H2O + 3-methyl-2-oxobutanoate  (intracellular)
   Genes: STM474_3698 or STM474_4082 or MetaCyc_GH9O_4839_MONOMER

4. L-Valine:2-oxoglutarate aminotransferase (MNXR32586_i), EC 2.6.1.42, 2.6.1.6
   3-methyl-2-oxobutanoate + L-glutamate ⇌ L-valine zwitterion + 2-oxoglutarate  (intracellular)
   Genes: STM474_4081 or STM474_2428 or STM474_3837 or MetaCyc_GH9O_4838_MONOMER

5. 5,10-Methylenetetrahydrofolate:3-methyl-2-oxobutanoate hydroxymethyltransferase (MNXR3626_i), EC 2.1.2.11
   (6R)-5,10-methylenetetrahydrofolate + H2O + 3-methyl-2-oxobutanoate ⇌ (6S)-5,6,7,8-tetrahydrofolate + 2-dehydropantoate  (intracellular)
   Genes: STM474_0191 or MetaCyc_GH9O_224_MONOMER

6. (R)-Pantoate:NADP+ 2-oxidoreductase (MNXR1788_i), EC 1.1.1.169
   H(+) + NADPH + 2-dehydropantoate ⇌ NADP(+) + (R)-pantoate  (intracellular)
   Genes: STM474_0454 or STM474_2678 or MetaCyc_GH9O_351_MONOMER

7. (R)-Pantoate:beta-alanine ligase (AMP-forming) (MNXR4088_i), EC 6.3.2.1
   H(+) + diphosphate(3-) + AMP + (R)-pantothenate ⇌ beta-alanine zwitterion + ATP + (R)-pantoate  (intracellular)
   Genes: STM474_0190 or MetaCyc_GH9O_222_MONOMER

8. L-aspartate 1-carboxy-lyase (beta-alanine-forming) (MNXR855_i), EC 4.1.1.11, 4.1.1.15
   H(+) + L-aspartate(1-) ⇌ CO(2) + beta-alanine zwitterion  (intracellular)
   Genes: STM474_0189 or MetaCyc_GH9O_221_MONOMER

9. Pantothenate amidohydrolase (MNXR6078_i), EC 3.5.1.22
   H2O + (R)-pantothenate ⇌ beta-alanine zwitterion + (R)-pantoate  (intracellular)
   Genes: STM474_0190

10. (R)-4-phosphopantoate:beta-alanine ligase (AMP-forming) (MNXR9115_i), EC 6.3.2.36
   H(+) + diphosphate(3-) + AMP + (R)-4'-phosphopantothenate ⇌ beta-alanine zwitterion + (R)-4-phosphonatopantoate + ATP  (intracellular)
   Genes: MetaCyc_GH9O_4618_MONOMER

11. N-[(R)-4'-Phosphopantothenoyl]-L-cysteine carboxy-lyase (MNXR4382_i), EC 4.1.1.36
   H(+) + N-[(R)-4-phosphonatopantothenoyl]-L-cysteinate ⇌ CO(2) + D-pantetheine 4'-phosphate  (intracellular)
   Genes: STM474_3903 or MetaCyc_GH9O_4618_MONOMER

12. [Acyl-carrier-protein] 4'-pantetheine-phosphohydrolase (MNXR35616_i), EC 3.1.4.14
   H2O + holo-[acyl-carrier protein] ⇌ apo-[acyl-carrier protein] + D-pantetheine 4'-phosphate  (intracellular)
   Genes: STM474_0422 or MetaCyc_GH9O_3177_MONOMER

13. CoA:apo-[acyl-carrier-protein] pantetheinephosphotransferase (MNXR35618_i), EC 2.7.8.-, 2.7.8.7
   CoA + apo-[acyl-carrier protein] ⇌ adenosine 3',5'-bisphosphate + holo-[acyl-carrier protein]  (intracellular)
   Genes: STM474_2682 or STM474_3750 or MetaCyc_GH9O_347_MONOMER or MetaCyc_GH9O_4438_MONOMER

14. ATP:pantothenate 4'-phosphotransferase (MNXR5843_i), EC 2.7.1.33, 2.7.1.34
   H(+) + D-pantetheine 4'-phosphate + ADP ⇌ pantetheine + ATP  (intracellular)
   Genes: STM474_4323

15. ATP:pantetheine-4'-phosphate adenylyltransferase (MNXR4514_i), EC 2.7.7.3
   H(+) + ATP + D-pantetheine 4'-phosphate ⇌ diphosphate(3-) + 3'-dephospho-CoA(2-)  (intracellular)
   Genes: STM474_3898 or MetaCyc_GH9O_4613_MONOMER

16. ATP:dephospho-CoA 3'-phosphotransferase (MNXR1772_i), EC 2.7.1.24
   H(+) + CoA + ADP ⇌ ATP + 3'-dephospho-CoA(2-)  (intracellular)
   Genes: STM474_0147 or MetaCyc_GH9O_174_MONOMER

17. Dephospho-CoA nucleotidohydrolase (MNXR1773_i), EC 3.6.1.9
   H2O + 3'-dephospho-CoA(2-) ⇌ 2 H(+) + AMP + D-pantetheine 4'-phosphate  (intracellular)
   Genes: STM474_3898

18. (R)-4'-Phosphopantothenate:L-cysteine ligase (MNXR4401_i), EC 6.3.2.5
   H(+) + diphosphate(3-) + AMP + N-[(R)-4-phosphonatopantothenoyl]-L-cysteinate ⇌ ATP + (R)-4'-phosphopantothenate + L-cysteine zwitterion  (intracellular)
   Genes: STM474_3903

19. (R)-4'-Phosphopantothenate:L-cysteine ligase (MNXR4400_i), EC 6.3.2.5
   (R)-4'-phosphopantothenate + L-cysteine zwitterion + CTP(3-) ⇌ H(+) + diphosphate(3-) + CMP + N-[(R)-4-phosphonatopantothenoyl]-L-cysteinate  (intracellular)
   Genes: STM474_3903 or MetaCyc_GH9O_4618_MONOMER

20. ATP:pantothenate 4'-phosphotransferase (MNXR15661_i), EC 2.7.1.33
   H(+) + N-[(R)-4-phosphonatopantothenoyl]-L-cysteinate + ADP ⇌ ATP + N-[(R)-pantothenoyl]-L-cysteinate  (intracellular)
   Genes: STM474_4323

21. ATP:pantothenate 4'-phosphotransferase (MNXR4362_i), EC 2.7.1.33
   H(+) + (R)-4'-phosphopantothenate + ADP ⇌ ATP + (R)-pantothenate  (intracellular)
   Genes: STM474_4323 or MetaCyc_GH9O_5116_MONOMER

22. 5,6-Dihydrouracil:NAD+ oxidoreductase (MNXR5810_i), EC 1.3.1.1
   H(+) + NADH(2-) + uracil ⇌ 5,6-dihydrouracil + NAD(+)  (intracellular)
   Genes: MetaCyc_GH9O_827_MONOMER